Model Exported from COBRA Toolbox (hongzhonglu/yeast_GEM_multi_omics_analysis): SLIME reaction (part 1 of 2)
Organism: Saccharomyces cerevisiae S288C
188 reactions.

1. inositol-P-ceramide B' (C24) [Golgi] SLIME rxn
   inositol-P-ceramide B' (C24) => 0.910264 inositol-P-ceramide backbone + 0.284483 C18:0 chain + 0.368644 C24:0 chain  (cytoplasm)
   Note: pseudo-reaction part of the SLIMEr formalism (PR #112); units in mg/gDWh

2. lipid chain pseudoreaction
   0.00808584 C16:0 chain + 0.0237302 C16:1 chain + 0.00226632 C18:0 chain + 0.00870664 C18:1 chain => lipid chain  (cytoplasm)
   Note: pseudo-reaction part of the SLIMEr formalism (PR #112); units in mg/gDWh

3. inositol-P-ceramide B' (C26) [Golgi] SLIME rxn
   inositol-P-ceramide B' (C26) => 0.938317 inositol-P-ceramide backbone + 0.284483 C18:0 chain + 0.396698 C26:0 chain  (cytoplasm)
   Note: pseudo-reaction part of the SLIMEr formalism (PR #112); units in mg/gDWh

4. inositol-P-ceramide C (C24) [Golgi] SLIME rxn
   inositol-P-ceramide C (C24) => 0.926263 inositol-P-ceramide backbone + 0.284483 C18:0 chain + 0.368644 C24:0 chain  (cytoplasm)
   Note: pseudo-reaction part of the SLIMEr formalism (PR #112); units in mg/gDWh

5. inositol-P-ceramide C (C26) [Golgi] SLIME rxn
   inositol-P-ceramide C (C26) => 0.954317 inositol-P-ceramide backbone + 0.284483 C18:0 chain + 0.396698 C26:0 chain  (cytoplasm)
   Note: pseudo-reaction part of the SLIMEr formalism (PR #112); units in mg/gDWh

6. inositol-P-ceramide A (C24) [Golgi] SLIME rxn
   inositol-P-ceramide A (C24) => 0.894264 inositol-P-ceramide backbone + 0.284483 C18:0 chain + 0.368644 C24:0 chain  (cytoplasm)
   Note: pseudo-reaction part of the SLIMEr formalism (PR #112); units in mg/gDWh

7. inositol-P-ceramide A (C26) [Golgi] SLIME rxn
   inositol-P-ceramide A (C26) => 0.922318 inositol-P-ceramide backbone + 0.284483 C18:0 chain + 0.396698 C26:0 chain  (cytoplasm)
   Note: pseudo-reaction part of the SLIMEr formalism (PR #112); units in mg/gDWh

8. inositol-P-ceramide B (C24) [Golgi] SLIME rxn
   inositol-P-ceramide B (C24) => 0.910264 inositol-P-ceramide backbone + 0.284483 C18:0 chain + 0.368644 C24:0 chain  (cytoplasm)
   Note: pseudo-reaction part of the SLIMEr formalism (PR #112); units in mg/gDWh

9. inositol-P-ceramide B (C26) [Golgi] SLIME rxn
   inositol-P-ceramide B (C26) => 0.938317 inositol-P-ceramide backbone + 0.284483 C18:0 chain + 0.396698 C26:0 chain  (cytoplasm)
   Note: pseudo-reaction part of the SLIMEr formalism (PR #112); units in mg/gDWh

10. inositol-P-ceramide D (C24) [Golgi] SLIME rxn
   inositol-P-ceramide D (C24) => 0.942262 inositol-P-ceramide backbone + 0.284483 C18:0 chain + 0.368644 C24:0 chain  (cytoplasm)
   Note: pseudo-reaction part of the SLIMEr formalism (PR #112); units in mg/gDWh

11. inositol-P-ceramide D (C26) [Golgi] SLIME rxn
   inositol-P-ceramide D (C26) => 0.970316 inositol-P-ceramide backbone + 0.284483 C18:0 chain + 0.396698 C26:0 chain  (cytoplasm)
   Note: pseudo-reaction part of the SLIMEr formalism (PR #112); units in mg/gDWh

12. inositol phosphomannosylinositol phosphoceramide A (C24) [Golgi] SLIME rxn
   inositol phosphomannosylinositol phosphoceramide A (C24) => 1.29853 inositol phosphomannosylinositol phosphoceramide backbone + 0.284483 C18:0 chain + 0.368644 C24:0 chain  (cytoplasm)
   Note: pseudo-reaction part of the SLIMEr formalism (PR #112); units in mg/gDWh

13. inositol phosphomannosylinositol phosphoceramide A (C26) [Golgi] SLIME rxn
   inositol phosphomannosylinositol phosphoceramide A (C26) => 1.32658 inositol phosphomannosylinositol phosphoceramide backbone + 0.284483 C18:0 chain + 0.396698 C26:0 chain  (cytoplasm)
   Note: pseudo-reaction part of the SLIMEr formalism (PR #112); units in mg/gDWh

14. inositol phosphomannosylinositol phosphoceramide B' (C24) [Golgi] SLIME rxn
   inositol phosphomannosylinositol phosphoceramide B' (C24) => 1.31453 inositol phosphomannosylinositol phosphoceramide backbone + 0.284483 C18:0 chain + 0.368644 C24:0 chain  (cytoplasm)
   Note: pseudo-reaction part of the SLIMEr formalism (PR #112); units in mg/gDWh

15. inositol phosphomannosylinositol phosphoceramide B' (C26) [Golgi] SLIME rxn
   inositol phosphomannosylinositol phosphoceramide B' (C26) => 1.34258 inositol phosphomannosylinositol phosphoceramide backbone + 0.284483 C18:0 chain + 0.396698 C26:0 chain  (cytoplasm)
   Note: pseudo-reaction part of the SLIMEr formalism (PR #112); units in mg/gDWh

16. inositol phosphomannosylinositol phosphoceramide B (C24) [Golgi] SLIME rxn
   inositol phosphomannosylinositol phosphoceramide B (C24) => 1.31453 inositol phosphomannosylinositol phosphoceramide backbone + 0.284483 C18:0 chain + 0.368644 C24:0 chain  (cytoplasm)
   Note: pseudo-reaction part of the SLIMEr formalism (PR #112); units in mg/gDWh

17. inositol phosphomannosylinositol phosphoceramide B (C26) [Golgi] SLIME rxn
   inositol phosphomannosylinositol phosphoceramide B (C26) => 1.34258 inositol phosphomannosylinositol phosphoceramide backbone + 0.284483 C18:0 chain + 0.396698 C26:0 chain  (cytoplasm)
   Note: pseudo-reaction part of the SLIMEr formalism (PR #112); units in mg/gDWh

18. inositol phosphomannosylinositol phosphoceramide C (C24) [Golgi] SLIME rxn
   inositol phosphomannosylinositol phosphoceramide C (C24) => 1.33053 inositol phosphomannosylinositol phosphoceramide backbone + 0.284483 C18:0 chain + 0.368644 C24:0 chain  (cytoplasm)
   Note: pseudo-reaction part of the SLIMEr formalism (PR #112); units in mg/gDWh

19. inositol phosphomannosylinositol phosphoceramide C (C26) [Golgi] SLIME rxn
   inositol phosphomannosylinositol phosphoceramide C (C26) => 1.35858 inositol phosphomannosylinositol phosphoceramide backbone + 0.284483 C18:0 chain + 0.396698 C26:0 chain  (cytoplasm)
   Note: pseudo-reaction part of the SLIMEr formalism (PR #112); units in mg/gDWh

20. inositol phosphomannosylinositol phosphoceramide D (C24) [Golgi] SLIME rxn
   inositol phosphomannosylinositol phosphoceramide D (C24) => 1.34653 inositol phosphomannosylinositol phosphoceramide backbone + 0.284483 C18:0 chain + 0.368644 C24:0 chain  (cytoplasm)
   Note: pseudo-reaction part of the SLIMEr formalism (PR #112); units in mg/gDWh

21. inositol phosphomannosylinositol phosphoceramide D (C26) [Golgi] SLIME rxn
   inositol phosphomannosylinositol phosphoceramide D (C26) => 1.37458 inositol phosphomannosylinositol phosphoceramide backbone + 0.284483 C18:0 chain + 0.396698 C26:0 chain  (cytoplasm)
   Note: pseudo-reaction part of the SLIMEr formalism (PR #112); units in mg/gDWh

22. mannosylinositol phosphorylceramide B' (C24) [Golgi] SLIME rxn
   mannosylinositol phosphorylceramide B' (C24) => 1.07241 mannosylinositol phosphorylceramide backbone + 0.284483 C18:0 chain + 0.368644 C24:0 chain  (cytoplasm)
   Note: pseudo-reaction part of the SLIMEr formalism (PR #112); units in mg/gDWh

23. mannosylinositol phosphorylceramide B' (C26) [Golgi] SLIME rxn
   mannosylinositol phosphorylceramide B' (C26) => 1.10046 mannosylinositol phosphorylceramide backbone + 0.284483 C18:0 chain + 0.396698 C26:0 chain  (cytoplasm)
   Note: pseudo-reaction part of the SLIMEr formalism (PR #112); units in mg/gDWh

24. mannosylinositol phosphorylceramide C (C24) [Golgi] SLIME rxn
   mannosylinositol phosphorylceramide C (C24) => 1.08841 mannosylinositol phosphorylceramide backbone + 0.284483 C18:0 chain + 0.368644 C24:0 chain  (cytoplasm)
   Note: pseudo-reaction part of the SLIMEr formalism (PR #112); units in mg/gDWh

25. mannosylinositol phosphorylceramide C (C26) [Golgi] SLIME rxn
   mannosylinositol phosphorylceramide C (C26) => 1.11646 mannosylinositol phosphorylceramide backbone + 0.284483 C18:0 chain + 0.396698 C26:0 chain  (cytoplasm)
   Note: pseudo-reaction part of the SLIMEr formalism (PR #112); units in mg/gDWh

26. mannosylinositol phosphorylceramide A (C24) [Golgi] SLIME rxn
   mannosylinositol phosphorylceramide A (C24) => 1.05641 mannosylinositol phosphorylceramide backbone + 0.284483 C18:0 chain + 0.368644 C24:0 chain  (cytoplasm)
   Note: pseudo-reaction part of the SLIMEr formalism (PR #112); units in mg/gDWh

27. mannosylinositol phosphorylceramide A (C26) [Golgi] SLIME rxn
   mannosylinositol phosphorylceramide A (C26) => 1.08446 mannosylinositol phosphorylceramide backbone + 0.284483 C18:0 chain + 0.396698 C26:0 chain  (cytoplasm)
   Note: pseudo-reaction part of the SLIMEr formalism (PR #112); units in mg/gDWh

28. mannosylinositol phosphorylceramide B (C24) [Golgi] SLIME rxn
   mannosylinositol phosphorylceramide B (C24) => 1.07241 mannosylinositol phosphorylceramide backbone + 0.284483 C18:0 chain + 0.368644 C24:0 chain  (cytoplasm)
   Note: pseudo-reaction part of the SLIMEr formalism (PR #112); units in mg/gDWh

29. mannosylinositol phosphorylceramide B (C26) [Golgi] SLIME rxn
   mannosylinositol phosphorylceramide B (C26) => 1.10046 mannosylinositol phosphorylceramide backbone + 0.284483 C18:0 chain + 0.396698 C26:0 chain  (cytoplasm)
   Note: pseudo-reaction part of the SLIMEr formalism (PR #112); units in mg/gDWh

30. mannosylinositol phosphorylceramide D (C24) [Golgi] SLIME rxn
   mannosylinositol phosphorylceramide D (C24) => 1.1044 mannosylinositol phosphorylceramide backbone + 0.284483 C18:0 chain + 0.368644 C24:0 chain  (cytoplasm)
   Note: pseudo-reaction part of the SLIMEr formalism (PR #112); units in mg/gDWh

31. mannosylinositol phosphorylceramide D (C26) [Golgi] SLIME rxn
   mannosylinositol phosphorylceramide D (C26) => 1.13246 mannosylinositol phosphorylceramide backbone + 0.284483 C18:0 chain + 0.396698 C26:0 chain  (cytoplasm)
   Note: pseudo-reaction part of the SLIMEr formalism (PR #112); units in mg/gDWh

32. 1-phosphatidyl-1D-myo-inositol (1-16:0, 2-16:1) [cytoplasm] SLIME rxn
   1-phosphatidyl-1D-myo-inositol (1-16:0, 2-16:1) => 0.809028 1-phosphatidyl-1D-myo-inositol backbone + 0.256429 C16:0 chain + 0.254413 C16:1 chain  (cytoplasm)
   Note: pseudo-reaction part of the SLIMEr formalism (PR #112); units in mg/gDWh

33. lipid backbone pseudoreaction
   0.0069103 1-phosphatidyl-1D-myo-inositol backbone + 0.0265829 ergosterol + 0.0068058 ergosterol ester backbone + 0.0014801 fatty acid backbone + 0.0059508 phosphatidyl-L-serine backbone + 0.025783 phosphatidylcholine backbone + 0.0069293 phosphatidylethanolamine backbone + 0.0068571 triglyceride backbone => lipid backbone  (cytoplasm)
   Note: pseudo-reaction part of the SLIMEr formalism (PR #112); units in mg/gDWh

34. 1-phosphatidyl-1D-myo-inositol (1-16:1, 2-16:1) [cytoplasm] SLIME rxn
   1-phosphatidyl-1D-myo-inositol (1-16:1, 2-16:1) => 0.807012 1-phosphatidyl-1D-myo-inositol backbone + 0.508826 C16:1 chain  (cytoplasm)
   Note: pseudo-reaction part of the SLIMEr formalism (PR #112); units in mg/gDWh

35. 1-phosphatidyl-1D-myo-inositol (1-18:0, 2-16:1) [cytoplasm] SLIME rxn
   1-phosphatidyl-1D-myo-inositol (1-18:0, 2-16:1) => 0.837082 1-phosphatidyl-1D-myo-inositol backbone + 0.254413 C16:1 chain + 0.284483 C18:0 chain  (cytoplasm)
   Note: pseudo-reaction part of the SLIMEr formalism (PR #112); units in mg/gDWh

36. 1-phosphatidyl-1D-myo-inositol (1-18:1, 2-16:1) [cytoplasm] SLIME rxn
   1-phosphatidyl-1D-myo-inositol (1-18:1, 2-16:1) => 0.835066 1-phosphatidyl-1D-myo-inositol backbone + 0.254413 C16:1 chain + 0.282467 C18:1 chain  (cytoplasm)
   Note: pseudo-reaction part of the SLIMEr formalism (PR #112); units in mg/gDWh

37. 1-phosphatidyl-1D-myo-inositol (1-16:0, 2-18:1) [cytoplasm] SLIME rxn
   1-phosphatidyl-1D-myo-inositol (1-16:0, 2-18:1) => 0.837082 1-phosphatidyl-1D-myo-inositol backbone + 0.256429 C16:0 chain + 0.282467 C18:1 chain  (cytoplasm)
   Note: pseudo-reaction part of the SLIMEr formalism (PR #112); units in mg/gDWh

38. 1-phosphatidyl-1D-myo-inositol (1-16:1, 2-18:1) [cytoplasm] SLIME rxn
   1-phosphatidyl-1D-myo-inositol (1-16:1, 2-18:1) => 0.835066 1-phosphatidyl-1D-myo-inositol backbone + 0.254413 C16:1 chain + 0.282467 C18:1 chain  (cytoplasm)
   Note: pseudo-reaction part of the SLIMEr formalism (PR #112); units in mg/gDWh

39. 1-phosphatidyl-1D-myo-inositol (1-18:0, 2-18:1) [cytoplasm] SLIME rxn
   1-phosphatidyl-1D-myo-inositol (1-18:0, 2-18:1) => 0.865136 1-phosphatidyl-1D-myo-inositol backbone + 0.284483 C18:0 chain + 0.282467 C18:1 chain  (cytoplasm)
   Note: pseudo-reaction part of the SLIMEr formalism (PR #112); units in mg/gDWh

40. 1-phosphatidyl-1D-myo-inositol (1-18:1, 2-18:1) [cytoplasm] SLIME rxn
   1-phosphatidyl-1D-myo-inositol (1-18:1, 2-18:1) => 0.86312 1-phosphatidyl-1D-myo-inositol backbone + 0.564934 C18:1 chain  (cytoplasm)
   Note: pseudo-reaction part of the SLIMEr formalism (PR #112); units in mg/gDWh

41. ergosteryl palmitoleate [endoplasmic reticulum membrane] SLIME rxn
   ergosteryl palmitoleate => 0.633054 ergosterol ester backbone + 0.254413 C16:1 chain  (cytoplasm)
   Note: pseudo-reaction part of the SLIMEr formalism (PR #112); units in mg/gDWh

42. ergosteryl oleate [endoplasmic reticulum membrane] SLIME rxn
   ergosteryl oleate => 0.661108 ergosterol ester backbone + 0.282467 C18:1 chain  (cytoplasm)
   Note: pseudo-reaction part of the SLIMEr formalism (PR #112); units in mg/gDWh

43. palmitate [cytoplasm] SLIME rxn
   palmitate => 0.255421 fatty acid backbone + 0.256429 C16:0 chain  (cytoplasm)
   Note: pseudo-reaction part of the SLIMEr formalism (PR #112); units in mg/gDWh

44. palmitoleate [cytoplasm] SLIME rxn
   palmitoleate => 0.253405 fatty acid backbone + 0.254413 C16:1 chain  (cytoplasm)
   Note: pseudo-reaction part of the SLIMEr formalism (PR #112); units in mg/gDWh

45. stearate [cytoplasm] SLIME rxn
   stearate => 0.283475 fatty acid backbone + 0.284483 C18:0 chain  (cytoplasm)
   Note: pseudo-reaction part of the SLIMEr formalism (PR #112); units in mg/gDWh

46. oleate [cytoplasm] SLIME rxn
   oleate => 0.281459 fatty acid backbone + 0.282467 C18:1 chain  (cytoplasm)
   Note: pseudo-reaction part of the SLIMEr formalism (PR #112); units in mg/gDWh

47. phosphatidyl-L-serine (1-16:0, 2-16:1) [endoplasmic reticulum membrane] SLIME rxn
   phosphatidyl-L-serine (1-16:0, 2-16:1) => 0.733964 phosphatidyl-L-serine backbone + 0.256429 C16:0 chain + 0.254413 C16:1 chain  (cytoplasm)
   Note: pseudo-reaction part of the SLIMEr formalism (PR #112); units in mg/gDWh

48. phosphatidyl-L-serine (1-16:1, 2-16:1) [endoplasmic reticulum membrane] SLIME rxn
   phosphatidyl-L-serine (1-16:1, 2-16:1) => 0.731948 phosphatidyl-L-serine backbone + 0.508826 C16:1 chain  (cytoplasm)
   Note: pseudo-reaction part of the SLIMEr formalism (PR #112); units in mg/gDWh

49. phosphatidyl-L-serine (1-18:0, 2-16:1) [endoplasmic reticulum membrane] SLIME rxn
   phosphatidyl-L-serine (1-18:0, 2-16:1) => 0.762018 phosphatidyl-L-serine backbone + 0.254413 C16:1 chain + 0.284483 C18:0 chain  (cytoplasm)
   Note: pseudo-reaction part of the SLIMEr formalism (PR #112); units in mg/gDWh

50. phosphatidyl-L-serine (1-18:1, 2-16:1) [endoplasmic reticulum membrane] SLIME rxn
   phosphatidyl-L-serine (1-18:1, 2-16:1) => 0.760002 phosphatidyl-L-serine backbone + 0.254413 C16:1 chain + 0.282467 C18:1 chain  (cytoplasm)
   Note: pseudo-reaction part of the SLIMEr formalism (PR #112); units in mg/gDWh

51. phosphatidyl-L-serine (1-16:0, 2-18:1) [endoplasmic reticulum membrane] SLIME rxn
   phosphatidyl-L-serine (1-16:0, 2-18:1) => 0.762018 phosphatidyl-L-serine backbone + 0.256429 C16:0 chain + 0.282467 C18:1 chain  (cytoplasm)
   Note: pseudo-reaction part of the SLIMEr formalism (PR #112); units in mg/gDWh

52. phosphatidyl-L-serine (1-16:1, 2-18:1) [endoplasmic reticulum membrane] SLIME rxn
   phosphatidyl-L-serine (1-16:1, 2-18:1) => 0.760002 phosphatidyl-L-serine backbone + 0.254413 C16:1 chain + 0.282467 C18:1 chain  (cytoplasm)
   Note: pseudo-reaction part of the SLIMEr formalism (PR #112); units in mg/gDWh

53. phosphatidyl-L-serine (1-18:0, 2-18:1) [endoplasmic reticulum membrane] SLIME rxn
   phosphatidyl-L-serine (1-18:0, 2-18:1) => 0.790072 phosphatidyl-L-serine backbone + 0.284483 C18:0 chain + 0.282467 C18:1 chain  (cytoplasm)
   Note: pseudo-reaction part of the SLIMEr formalism (PR #112); units in mg/gDWh

54. phosphatidyl-L-serine (1-18:1, 2-18:1) [endoplasmic reticulum membrane] SLIME rxn
   phosphatidyl-L-serine (1-18:1, 2-18:1) => 0.788056 phosphatidyl-L-serine backbone + 0.564934 C18:1 chain  (cytoplasm)
   Note: pseudo-reaction part of the SLIMEr formalism (PR #112); units in mg/gDWh

55. phosphatidylcholine (1-16:0, 2-16:1) [endoplasmic reticulum membrane] SLIME rxn
   phosphatidylcholine (1-16:0, 2-16:1) => 0.732035 phosphatidylcholine backbone + 0.256429 C16:0 chain + 0.254413 C16:1 chain  (cytoplasm)
   Note: pseudo-reaction part of the SLIMEr formalism (PR #112); units in mg/gDWh

56. phosphatidylcholine (1-16:1, 2-16:1) [endoplasmic reticulum membrane] SLIME rxn
   phosphatidylcholine (1-16:1, 2-16:1) => 0.730019 phosphatidylcholine backbone + 0.508826 C16:1 chain  (cytoplasm)
   Note: pseudo-reaction part of the SLIMEr formalism (PR #112); units in mg/gDWh

57. phosphatidylcholine (1-18:0, 2-16:1) [endoplasmic reticulum membrane] SLIME rxn
   phosphatidylcholine (1-18:0, 2-16:1) => 0.744089 phosphatidylcholine backbone + 0.254413 C16:1 chain + 0.284483 C18:0 chain  (cytoplasm)
   Note: pseudo-reaction part of the SLIMEr formalism (PR #112); units in mg/gDWh

58. phosphatidylcholine (1-18:1, 2-16:1) [endoplasmic reticulum membrane] SLIME rxn
   phosphatidylcholine (1-18:1, 2-16:1) => 0.742074 phosphatidylcholine backbone + 0.254413 C16:1 chain + 0.282467 C18:1 chain  (cytoplasm)
   Note: pseudo-reaction part of the SLIMEr formalism (PR #112); units in mg/gDWh

59. phosphatidylcholine (1-16:0, 2-18:1) [endoplasmic reticulum membrane] SLIME rxn
   phosphatidylcholine (1-16:0, 2-18:1) => 0.760089 phosphatidylcholine backbone + 0.256429 C16:0 chain + 0.282467 C18:1 chain  (cytoplasm)
   Note: pseudo-reaction part of the SLIMEr formalism (PR #112); units in mg/gDWh

60. phosphatidylcholine (1-16:1, 2-18:1) [endoplasmic reticulum membrane] SLIME rxn
   phosphatidylcholine (1-16:1, 2-18:1) => 0.758073 phosphatidylcholine backbone + 0.254413 C16:1 chain + 0.282467 C18:1 chain  (cytoplasm)
   Note: pseudo-reaction part of the SLIMEr formalism (PR #112); units in mg/gDWh

61. phosphatidylcholine (1-18:0, 2-18:1) [endoplasmic reticulum membrane] SLIME rxn
   phosphatidylcholine (1-18:0, 2-18:1) => 0.772143 phosphatidylcholine backbone + 0.284483 C18:0 chain + 0.282467 C18:1 chain  (cytoplasm)
   Note: pseudo-reaction part of the SLIMEr formalism (PR #112); units in mg/gDWh

62. phosphatidylcholine (1-18:1, 2-18:1) [endoplasmic reticulum membrane] SLIME rxn
   phosphatidylcholine (1-18:1, 2-18:1) => 0.770127 phosphatidylcholine backbone + 0.564934 C18:1 chain  (cytoplasm)
   Note: pseudo-reaction part of the SLIMEr formalism (PR #112); units in mg/gDWh

63. phosphatidylethanolamine (1-16:0, 2-16:1) [endoplasmic reticulum membrane] SLIME rxn
   phosphatidylethanolamine (1-16:0, 2-16:1) => 0.689954 phosphatidylethanolamine backbone + 0.256429 C16:0 chain + 0.254413 C16:1 chain  (cytoplasm)
   Note: pseudo-reaction part of the SLIMEr formalism (PR #112); units in mg/gDWh

64. phosphatidylethanolamine (1-16:1, 2-16:1) [endoplasmic reticulum membrane] SLIME rxn
   phosphatidylethanolamine (1-16:1, 2-16:1) => 0.687939 phosphatidylethanolamine backbone + 0.508826 C16:1 chain  (cytoplasm)
   Note: pseudo-reaction part of the SLIMEr formalism (PR #112); units in mg/gDWh

65. phosphatidylethanolamine (1-18:0, 2-16:1) [endoplasmic reticulum membrane] SLIME rxn
   phosphatidylethanolamine (1-18:0, 2-16:1) => 0.718008 phosphatidylethanolamine backbone + 0.254413 C16:1 chain + 0.284483 C18:0 chain  (cytoplasm)
   Note: pseudo-reaction part of the SLIMEr formalism (PR #112); units in mg/gDWh

66. phosphatidylethanolamine (1-18:1, 2-16:1) [endoplasmic reticulum membrane] SLIME rxn
   phosphatidylethanolamine (1-18:1, 2-16:1) => 0.715992 phosphatidylethanolamine backbone + 0.254413 C16:1 chain + 0.282467 C18:1 chain  (cytoplasm)
   Note: pseudo-reaction part of the SLIMEr formalism (PR #112); units in mg/gDWh

67. phosphatidylethanolamine (1-16:0, 2-18:1) [endoplasmic reticulum membrane] SLIME rxn
   phosphatidylethanolamine (1-16:0, 2-18:1) => 0.718008 phosphatidylethanolamine backbone + 0.256429 C16:0 chain + 0.282467 C18:1 chain  (cytoplasm)
   Note: pseudo-reaction part of the SLIMEr formalism (PR #112); units in mg/gDWh

68. phosphatidylethanolamine (1-16:1, 2-18:1) [endoplasmic reticulum membrane] SLIME rxn
   phosphatidylethanolamine (1-16:1, 2-18:1) => 0.715992 phosphatidylethanolamine backbone + 0.254413 C16:1 chain + 0.282467 C18:1 chain  (cytoplasm)
   Note: pseudo-reaction part of the SLIMEr formalism (PR #112); units in mg/gDWh

69. phosphatidylethanolamine (1-18:0, 2-18:1) [endoplasmic reticulum membrane] SLIME rxn
   phosphatidylethanolamine (1-18:0, 2-18:1) => 0.746062 phosphatidylethanolamine backbone + 0.284483 C18:0 chain + 0.282467 C18:1 chain  (cytoplasm)
   Note: pseudo-reaction part of the SLIMEr formalism (PR #112); units in mg/gDWh

70. phosphatidylethanolamine (1-18:1, 2-18:1) [endoplasmic reticulum membrane] SLIME rxn
   phosphatidylethanolamine (1-18:1, 2-18:1) => 0.744046 phosphatidylethanolamine backbone + 0.564934 C18:1 chain  (cytoplasm)
   Note: pseudo-reaction part of the SLIMEr formalism (PR #112); units in mg/gDWh

71. triglyceride (1-16:0, 2-16:1, 3-16:0) [endoplasmic reticulum membrane] SLIME rxn
   triglyceride (1-16:0, 2-16:1, 3-16:0) => 0.80532 triglyceride backbone + 0.512858 C16:0 chain + 0.254413 C16:1 chain  (cytoplasm)
   Note: pseudo-reaction part of the SLIMEr formalism (PR #112); units in mg/gDWh

72. triglyceride (1-16:0, 2-18:1, 3-16:0) [endoplasmic reticulum membrane] SLIME rxn
   triglyceride (1-16:0, 2-18:1, 3-16:0) => 0.833373 triglyceride backbone + 0.512858 C16:0 chain + 0.282467 C18:1 chain  (cytoplasm)
   Note: pseudo-reaction part of the SLIMEr formalism (PR #112); units in mg/gDWh

73. triglyceride (1-16:1, 2-16:1, 3-16:0) [endoplasmic reticulum membrane] SLIME rxn
   triglyceride (1-16:1, 2-16:1, 3-16:0) => 0.803304 triglyceride backbone + 0.256429 C16:0 chain + 0.508826 C16:1 chain  (cytoplasm)
   Note: pseudo-reaction part of the SLIMEr formalism (PR #112); units in mg/gDWh

74. triglyceride (1-16:1, 2-18:1, 3-16:0) [endoplasmic reticulum membrane] SLIME rxn
   triglyceride (1-16:1, 2-18:1, 3-16:0) => 0.831358 triglyceride backbone + 0.256429 C16:0 chain + 0.254413 C16:1 chain + 0.282467 C18:1 chain  (cytoplasm)
   Note: pseudo-reaction part of the SLIMEr formalism (PR #112); units in mg/gDWh

75. triglyceride (1-18:0, 2-16:1, 3-16:0) [endoplasmic reticulum membrane] SLIME rxn
   triglyceride (1-18:0, 2-16:1, 3-16:0) => 0.833373 triglyceride backbone + 0.256429 C16:0 chain + 0.254413 C16:1 chain + 0.284483 C18:0 chain  (cytoplasm)
   Note: pseudo-reaction part of the SLIMEr formalism (PR #112); units in mg/gDWh

76. triglyceride (1-18:0, 2-18:1, 3-16:0) [endoplasmic reticulum membrane] SLIME rxn
   triglyceride (1-18:0, 2-18:1, 3-16:0) => 0.861427 triglyceride backbone + 0.256429 C16:0 chain + 0.284483 C18:0 chain + 0.282467 C18:1 chain  (cytoplasm)
   Note: pseudo-reaction part of the SLIMEr formalism (PR #112); units in mg/gDWh

77. triglyceride (1-18:1, 2-16:1, 3-16:0) [endoplasmic reticulum membrane] SLIME rxn
   triglyceride (1-18:1, 2-16:1, 3-16:0) => 0.831358 triglyceride backbone + 0.256429 C16:0 chain + 0.254413 C16:1 chain + 0.282467 C18:1 chain  (cytoplasm)
   Note: pseudo-reaction part of the SLIMEr formalism (PR #112); units in mg/gDWh

78. triglyceride (1-18:1, 2-18:1, 3-16:0) [endoplasmic reticulum membrane] SLIME rxn
   triglyceride (1-18:1, 2-18:1, 3-16:0) => 0.859411 triglyceride backbone + 0.256429 C16:0 chain + 0.564934 C18:1 chain  (cytoplasm)
   Note: pseudo-reaction part of the SLIMEr formalism (PR #112); units in mg/gDWh

79. triglyceride (1-16:0, 2-16:1, 3-16:1) [endoplasmic reticulum membrane] SLIME rxn
   triglyceride (1-16:0, 2-16:1, 3-16:1) => 0.803304 triglyceride backbone + 0.256429 C16:0 chain + 0.508826 C16:1 chain  (cytoplasm)
   Note: pseudo-reaction part of the SLIMEr formalism (PR #112); units in mg/gDWh

80. triglyceride (1-16:0, 2-18:1, 3-16:1) [endoplasmic reticulum membrane] SLIME rxn
   triglyceride (1-16:0, 2-18:1, 3-16:1) => 0.831358 triglyceride backbone + 0.256429 C16:0 chain + 0.254413 C16:1 chain + 0.282467 C18:1 chain  (cytoplasm)
   Note: pseudo-reaction part of the SLIMEr formalism (PR #112); units in mg/gDWh

81. triglyceride (1-16:1, 2-16:1, 3-16:1) [endoplasmic reticulum membrane] SLIME rxn
   triglyceride (1-16:1, 2-16:1, 3-16:1) => 0.801288 triglyceride backbone + 0.763239 C16:1 chain  (cytoplasm)
   Note: pseudo-reaction part of the SLIMEr formalism (PR #112); units in mg/gDWh

82. triglyceride (1-16:1, 2-18:1, 3-16:1) [endoplasmic reticulum membrane] SLIME rxn
   triglyceride (1-16:1, 2-18:1, 3-16:1) => 0.829342 triglyceride backbone + 0.508826 C16:1 chain + 0.282467 C18:1 chain  (cytoplasm)
   Note: pseudo-reaction part of the SLIMEr formalism (PR #112); units in mg/gDWh

83. triglyceride (1-18:0, 2-16:1, 3-16:1) [endoplasmic reticulum membrane] SLIME rxn
   triglyceride (1-18:0, 2-16:1, 3-16:1) => 0.831358 triglyceride backbone + 0.508826 C16:1 chain + 0.284483 C18:0 chain  (cytoplasm)
   Note: pseudo-reaction part of the SLIMEr formalism (PR #112); units in mg/gDWh

84. triglyceride (1-18:0, 2-18:1, 3-16:1) [endoplasmic reticulum membrane] SLIME rxn
   triglyceride (1-18:0, 2-18:1, 3-16:1) => 0.859411 triglyceride backbone + 0.254413 C16:1 chain + 0.284483 C18:0 chain + 0.282467 C18:1 chain  (cytoplasm)
   Note: pseudo-reaction part of the SLIMEr formalism (PR #112); units in mg/gDWh

85. triglyceride (1-18:1, 2-16:1, 3-16:1) [endoplasmic reticulum membrane] SLIME rxn
   triglyceride (1-18:1, 2-16:1, 3-16:1) => 0.829342 triglyceride backbone + 0.508826 C16:1 chain + 0.282467 C18:1 chain  (cytoplasm)
   Note: pseudo-reaction part of the SLIMEr formalism (PR #112); units in mg/gDWh

86. triglyceride (1-18:1, 2-18:1, 3-16:1) [endoplasmic reticulum membrane] SLIME rxn
   triglyceride (1-18:1, 2-18:1, 3-16:1) => 0.857395 triglyceride backbone + 0.254413 C16:1 chain + 0.564934 C18:1 chain  (cytoplasm)
   Note: pseudo-reaction part of the SLIMEr formalism (PR #112); units in mg/gDWh

87. triglyceride (1-16:0, 2-16:1, 3-18:0) [endoplasmic reticulum membrane] SLIME rxn
   triglyceride (1-16:0, 2-16:1, 3-18:0) => 0.833373 triglyceride backbone + 0.256429 C16:0 chain + 0.254413 C16:1 chain + 0.284483 C18:0 chain  (cytoplasm)
   Note: pseudo-reaction part of the SLIMEr formalism (PR #112); units in mg/gDWh

88. triglyceride (1-16:0, 2-18:1, 3-18:0) [endoplasmic reticulum membrane] SLIME rxn
   triglyceride (1-16:0, 2-18:1, 3-18:0) => 0.861427 triglyceride backbone + 0.256429 C16:0 chain + 0.284483 C18:0 chain + 0.282467 C18:1 chain  (cytoplasm)
   Note: pseudo-reaction part of the SLIMEr formalism (PR #112); units in mg/gDWh

89. triglyceride (1-16:1, 2-16:1, 3-18:0) [endoplasmic reticulum membrane] SLIME rxn
   triglyceride (1-16:1, 2-16:1, 3-18:0) => 0.831358 triglyceride backbone + 0.508826 C16:1 chain + 0.284483 C18:0 chain  (cytoplasm)
   Note: pseudo-reaction part of the SLIMEr formalism (PR #112); units in mg/gDWh

90. triglyceride (1-16:1, 2-18:1, 3-18:0) [endoplasmic reticulum membrane] SLIME rxn
   triglyceride (1-16:1, 2-18:1, 3-18:0) => 0.859411 triglyceride backbone + 0.254413 C16:1 chain + 0.284483 C18:0 chain + 0.282467 C18:1 chain  (cytoplasm)
   Note: pseudo-reaction part of the SLIMEr formalism (PR #112); units in mg/gDWh

91. triglyceride (1-18:0, 2-16:1, 3-18:0) [endoplasmic reticulum membrane] SLIME rxn
   triglyceride (1-18:0, 2-16:1, 3-18:0) => 0.861427 triglyceride backbone + 0.254413 C16:1 chain + 0.568965 C18:0 chain  (cytoplasm)
   Note: pseudo-reaction part of the SLIMEr formalism (PR #112); units in mg/gDWh

92. triglyceride (1-18:0, 2-18:1, 3-18:0) [endoplasmic reticulum membrane] SLIME rxn
   triglyceride (1-18:0, 2-18:1, 3-18:0) => 0.889481 triglyceride backbone + 0.568965 C18:0 chain + 0.282467 C18:1 chain  (cytoplasm)
   Note: pseudo-reaction part of the SLIMEr formalism (PR #112); units in mg/gDWh

93. triglyceride (1-18:1, 2-16:1, 3-18:0) [endoplasmic reticulum membrane] SLIME rxn
   triglyceride (1-18:1, 2-16:1, 3-18:0) => 0.859411 triglyceride backbone + 0.254413 C16:1 chain + 0.284483 C18:0 chain + 0.282467 C18:1 chain  (cytoplasm)
   Note: pseudo-reaction part of the SLIMEr formalism (PR #112); units in mg/gDWh